KBase model GCF_000217675.1: Thiamine metabolism
Organism: Vibrio anguillarum 775
6 reactions and 5 genes.
The model file names no subsystems; reactions are grouped by the subsystem or pathway that their identifiers have in BiGG, VMH, KEGG or MetaCyc, so a group may be only a fragment of its pathway.

1. ATP:4-amino-5-hydroxymethyl-2-methylpyrimidine 5-phosphotransferase, EC 2.7.1.49
   ATP + Toxopyrimidine ⇌ ADP + H+ + 4-Amino-5-phosphomethyl-2-methylpyrimidine  (cytosol)
   Genes: VAA_RS11280

2. ATP:4-amino-2-methyl-5-phosphomethylpyrimidine phosphotransferase, EC 2.7.4.7
   ATP + H+ + 4-Amino-5-phosphomethyl-2-methylpyrimidine ⇌ ADP + 4-Amino-2-methyl-5-diphosphomethylpyrimidine  (cytosol)
   Genes: VAA_RS11280

3. 2-methyl-4-amino-5-hydroxymethylpyrimidine-diphosphate:4-methyl-5-(2-phosphoethyl)-thiazole 2-methyl-4-aminopyridine-5-methenyltransferase, EC 2.5.1.3
   4-Methyl-5--2-phosphoethyl-thiazole + 4-Amino-2-methyl-5-diphosphomethylpyrimidine ⇌ PPi + Thiamine phosphate  (cytosol)
   Genes: VAA_RS01215

4. ATP:thiamin-phosphate phosphotransferase, EC 2.7.4.16
   ATP + H+ + Thiamine phosphate ⇌ ADP + TPP  (cytosol)
   Genes: VAA_RS04495

5. ATP:thiamine phosphotransferase, EC 2.7.1.89
   ATP + Thiamin ⇌ ADP + H+ + Thiamine phosphate  (cytosol)
   Genes: VAA_RS06275

6. 1-Deoxy-D-xylulose-5-phosphate pyruvate-lyase (carboxylating), EC 2.2.1.7
   Pyruvate + H+ + Glyceraldehyde3-phosphate → CO2 + 1-deoxy-D-xylulose5-phosphate  (cytosol)
   Genes: VAA_RS10840